Vitamins and Cofactor Biosynthesis in Blautia hydrogenotrophica DSM 10507
Subsystem of Blautia hydrogenotrophica DSM 10507 (cgj-tang/MAMBO_MCMC_run), a genome-scale metabolic model of Blautia hydrogenotrophica DSM 10507. It holds 8 reactions and 7 genes.
The model file names no subsystems; reactions are grouped by the subsystem or pathway that their identifiers have in BiGG, VMH, KEGG or MetaCyc, so a group may be only a fragment of its pathway.

1. adenosylcobinamide-phosphate synthase (ADCPS1), EC 6.3.1.10
   adenosyl-cobyric acid + 1-Aminopropan-2-ol + ATP -> Adenosyl cobinamide + ADP + H+ + phosphate  (cytosol)
   Genes: 0000000.0.peg.614 [g48]

2. adenosylcobinamide-phosphate synthase (ADCPS2), EC 6.3.1.10
   adenosyl-cobyric acid + D-1-Aminopropan-2-ol O-phosphate + ATP -> Adenosyl cobinamide phosphate + ADP + H+ + phosphate  (cytosol)
   Genes: 0000000.0.peg.614 [g48]

3. precorrin-4 C11-methyltransferase (CPC4MT), EC 2.1.1.133
   S-Adenosyl-L-methionine + cobalt-precorrin 4 -> S-Adenosyl-L-homocysteine + cobalt-precorrin 5 + H+  (cytosol)
   Genes: 0000000.0.peg.609 [g178]

4. precorrin-5 C1-methyltransferase (CPC5MT), EC 2.1.1.-
   S-Adenosyl-L-methionine + cobalt-precorrin 5 + H2O -> acetaldehyde + S-Adenosyl-L-homocysteine + cobalt-precorrin 6 + H+  (cytosol)
   Genes: 0000000.0.peg.607 [g179]

5. precorrin-6Y C5,15-methyltransferase (decarboxylating) (CPC6MT), EC 2.1.1.132
   2 S-Adenosyl-L-methionine + cobalt-dihydro-precorrin 6 -> 2 S-Adenosyl-L-homocysteine + CO2 + cobalt-precorrin 8 + H+  (cytosol)
   Genes: 0000000.0.peg.612 [g180]

6. precorrin-8X methylmutase (CPC8MM), EC 5.4.1.2
   cobalt-precorrin 8 <-> Cobyrinate  (cytosol)
   Genes: 0000000.0.peg.617 [g182]

7. Cob(II)yrinate a,c-diamide synthase (glutamine-hydrolysing) (CYRDAS), EC 6.3.1.-
   2 ATP + Cobyrinate + 2 L-glutamine + H2O -> 2 ADP + Cob(II)yrinate a,c diamide + 2 L-glutamate(1-) + H+ + Diphosphate  (cytosol)
   Genes: 0000000.0.peg.613 [g189]

8. cob(II)yrinic acid a,c-diamide reductase (CYRDAR), EC 1.16.8.1
   2 Cob(II)yrinate a,c diamide + NADH -> 2 Cob(I)yrinate a,c diamide + H+ + NAD+  (cytosol)
   Genes: 476272.5.peg.613 [g188]

Genes: 0000000.0.peg.614, 0000000.0.peg.609, 0000000.0.peg.607, 0000000.0.peg.612, 0000000.0.peg.617, 476272.5.peg.613, 0000000.0.peg.613